Nucleotide metabolism - Solidesulfovibrio magneticus
KEGG pathway dma01232
Organism: Solidesulfovibrio magneticus (Prokaryotes > Bacteria > Thermodesulfobacteriota > Solidesulfovibrio)
Genes are placed on KEGG's reference pathway by orthology. The organism may not use every step.
Class: Pathway map

## Guanine ribonucleotide biosynthesis, IMP => GDP,GTP (module M00050, complete in this genome)
(1) IMP => Xanthosine 5'-phosphate. IMP + NAD+ + H2O <=> Xanthosine 5'-phosphate + NADH + H+ (R01130, EC 1.1.1.205). Catalysed by IMP dehydrogenase: guaB (DMR_22400).
(2) Xanthosine 5'-phosphate => GMP. ATP + Xanthosine 5'-phosphate + Ammonia <=> AMP + Diphosphate + GMP (R01230, EC 6.3.5.2). Catalysed by GMP synthase (glutamine-hydrolysing): guaA (DMR_22390). Alternatively: ATP + Xanthosine 5'-phosphate + L-Glutamine + H2O <=> AMP + Diphosphate + GMP + L-Glutamate (R01231, EC 6.3.5.2). Catalysed by GMP synthase (glutamine-hydrolysing): guaA.
(3) GMP <=> GDP. ATP + GMP <=> ADP + GDP (R00332, EC 2.7.4.8). Catalysed by guanylate kinase: gmk (DMR_32860).
(4) GDP <=> GTP. ATP + GDP <=> ADP + GTP (R00330, EC 2.7.4.6). Catalysed by nucleoside-diphosphate kinase: ndk (DMR_17070).

## Pyrimidine ribonucleotide biosynthesis, UMP => UDP/UTP,CDP/CTP (module M00052, complete in this genome)
(1) UMP <=> UDP. ATP + UMP <=> ADP + UDP (R00158, EC 2.7.4.22). Catalysed by uridylate kinase: pyrH (DMR_37920).
(2) UDP <=> UTP. ATP + UDP <=> ADP + UTP (R00156, EC 2.7.4.6). Catalysed by nucleoside-diphosphate kinase: ndk.
(3) UTP => CTP. ATP + UTP + Ammonia <=> ADP + Orthophosphate + CTP (R00571, EC 6.3.4.2). Catalysed by CTP synthase: pyrG (DMR_25890). Alternatively: ATP + UTP + L-Glutamine + H2O <=> ADP + Orthophosphate + CTP + L-Glutamate (R00573, EC 6.3.4.2). Catalysed by CTP synthase: pyrG.
(4) CTP <=> CDP. ATP + CDP <=> ADP + CTP (R00570, EC 2.7.4.6). Catalysed by nucleoside-diphosphate kinase: ndk.

## Adenine ribonucleotide biosynthesis, IMP => ADP,ATP (module M00049, complete in this genome)
(1) IMP => N6-(1,2-Dicarboxyethyl)-AMP. GTP + IMP + L-Aspartate <=> GDP + Orthophosphate + N6-(1,2-Dicarboxyethyl)-AMP (R01135, EC 6.3.4.4). Catalysed by adenylosuccinate synthase: purA (DMR_03250).
(2) N6-(1,2-Dicarboxyethyl)-AMP => AMP. N6-(1,2-Dicarboxyethyl)-AMP <=> Fumarate + AMP (R01083, EC 4.3.2.2). Catalysed by adenylosuccinate lyase: purB (DMR_46260).
(3) AMP <=> ADP. ATP + AMP <=> 2 ADP (R00127, EC 2.7.4.3). Catalysed by adenylate kinase: adk (DMR_16390).
(4) ADP <=> ATP. ATP + NDP <=> ADP + Nucleoside triphosphate (R00331, EC 2.7.4.6). Catalysed by nucleoside-diphosphate kinase: ndk.

## Deoxyribonucleotide biosynthesis, ADP/GDP/CDP/UDP => dATP/dGTP/dCTP/dUTP (module M00053, partly present)
(1) ADP => dADP. dADP + Thioredoxin disulfide + H2O <=> Thioredoxin + ADP (R02017, EC 1.17.4.1). Catalysed by ribonucleoside-diphosphate reductase alpha chain: nrdE (DMR_44640).
(2) dADP <=> dATP. ATP + dADP <=> ADP + dATP (R01137, EC 2.7.4.6). Catalysed by nucleoside-diphosphate kinase: ndk.
(3) New starting compound: GDP => dGDP. dGDP + Thioredoxin disulfide + H2O <=> GDP + Thioredoxin (R02019, EC 1.17.4.1). Catalysed by ribonucleoside-diphosphate reductase alpha chain: nrdE.
(4) dGDP <=> dGTP. ATP + dGDP <=> ADP + dGTP (R01857, EC 2.7.4.6). Catalysed by nucleoside-diphosphate kinase: ndk.
(5) New starting compound: CDP => dCDP. dCDP + Thioredoxin disulfide + H2O <=> Thioredoxin + CDP (R02024, EC 1.17.4.1). Catalysed by ribonucleoside-diphosphate reductase alpha chain: nrdE.
(6) dCDP <=> dCTP. ATP + dCDP <=> ADP + dCTP (R02326, EC 2.7.4.6). Catalysed by nucleoside-diphosphate kinase: ndk.
(7) New starting compound: UDP <=> dUDP. dUDP + Thioredoxin disulfide + H2O <=> Thioredoxin + UDP (R02018, EC 1.17.4.1). Catalysed by ribonucleoside-diphosphate reductase alpha chain: nrdE.
(8) dUDP <=> dUTP. ATP + dUDP <=> ADP + dUTP (R02331, EC 2.7.4.6). Catalysed by nucleoside-diphosphate kinase: ndk.

## Pyrimidine deoxyribonucleotide biosynthesis, UDP => dTTP (module M00938, partly present)
(1) UDP <=> dUDP. Reaction R02018 (nrdE), as in step 7 of module M00053.
(2) dUDP <=> dUTP. Reaction R02331 (ndk), as in step 8 of module M00053.
(3) dUTP => dUMP. dUTP + H2O <=> dUMP + Diphosphate (R02100, EC 3.6.1.23). Catalysed by dUTP diphosphatase: dut (DMR_45630).
(4) dUMP => dTMP. 5,10-Methylenetetrahydrofolate + dUMP + NADPH + H+ <=> Tetrahydrofolate + dTMP + NADP+ (R06613, EC 2.1.1.148). Catalysed by thymidylate synthase (FAD): thyX (DMR_30810).
(5) dTMP => dTDP. ATP + dTMP <=> ADP + dTDP (R02094, EC 2.7.4.9). Catalysed by dTMP kinase: tmk (DMR_39810).
(6) dTDP <=> dTTP. ATP + dTDP <=> ADP + dTTP (R02093, EC 2.7.4.6). Catalysed by nucleoside-diphosphate kinase: ndk.

## Adenine ribonucleotide degradation, AMP => Urate (module M00958, partly present)
(1) AMP => IMP. Reaction R00181. No gene is listed for this step.
(2) IMP => Inosine. IMP + H2O <=> Inosine + Orthophosphate (R01126, EC 3.1.3.5). Catalysed by 5'/3'-nucleotidase: surE (DMR_39830); 5'-nucleotidase / UDP-sugar diphosphatase: DMR_43690.
(3) From the substrate of step 1: AMP => Adenosine. AMP + H2O <=> Adenosine + Orthophosphate (R00183, EC 3.1.3.5). Catalysed by 5'/3'-nucleotidase: surE; 5'-nucleotidase / UDP-sugar diphosphatase: DMR_43690.
(4) Adenosine => Inosine. Adenosine + H2O <=> Inosine + Ammonia (R01560, EC 3.5.4.4). Catalysed by purine-nucleoside/S-methyl-5'-thioadenosine phosphorylase / adenosine deaminase: DMR_23220.
(5) Inosine <=> Hypoxanthine. Inosine + Orthophosphate <=> Hypoxanthine + alpha-D-Ribose 1-phosphate (R01863, EC 2.4.2.1). Catalysed by purine-nucleoside phosphorylase: punA (DMR_12660); purine-nucleoside/S-methyl-5'-thioadenosine phosphorylase / adenosine deaminase: DMR_23220.
(6) Hypoxanthine => Xanthine. Hypoxanthine + NAD+ + H2O <=> Xanthine + NADH + H+ (R01768, EC 1.17.1.4). Catalysed by xanthine dehydrogenase FAD-binding subunit: xdhB (DMR_19360).
(7) Xanthine => Urate. Xanthine + NAD+ + H2O <=> Urate + NADH + H+ (R02103, EC 1.17.1.4). Catalysed by xanthine dehydrogenase FAD-binding subunit: xdhB.

## Guanine ribonucleotide degradation, GMP => Urate (module M00959, partly present)
(1) GMP => Guanosine. GMP + H2O <=> Guanosine + Orthophosphate (R01227, EC 3.1.3.5). Catalysed by 5'/3'-nucleotidase: surE; 5'-nucleotidase / UDP-sugar diphosphatase: DMR_43690.
(2) Guanosine <=> Guanine. Guanosine + Orthophosphate <=> Guanine + alpha-D-Ribose 1-phosphate (R02147, EC 2.4.2.1). Catalysed by purine-nucleoside phosphorylase: punA; purine-nucleoside/S-methyl-5'-thioadenosine phosphorylase / adenosine deaminase: DMR_23220.
(3) Guanine => Xanthine. Guanine + H2O <=> Xanthine + Ammonia (R01676, EC 3.5.4.3). Catalysed by guanine deaminase: guaD (DMR_15390).
(4) Xanthine => Urate. Reaction R02103 (xdhB), as in step 7 of module M00958.

## Further reactions
  Adenine <=> AMP. AMP + Diphosphate <=> Adenine + 5-Phospho-alpha-D-ribose 1-diphosphate (R00190, EC 2.4.2.7). Catalysed by adenine phosphoribosyltransferase: apt (DMR_26010).
  Adenine => Hypoxanthine. Adenine + H2O <=> Hypoxanthine + Ammonia (R01244, EC 3.5.4.2). Catalysed by adenine deaminase: ade (DMR_21960).
  Hypoxanthine => IMP. IMP + Diphosphate <=> Hypoxanthine + 5-Phospho-alpha-D-ribose 1-diphosphate (R01132, EC 2.4.2.8). Catalysed by hypoxanthine phosphoribosyltransferase: hpt (DMR_21160).
  dGMP => Deoxyguanosine. dGMP + H2O <=> Deoxyguanosine + Orthophosphate (R01968, EC 3.1.3.5). Catalysed by 5'/3'-nucleotidase: surE; 5'-nucleotidase / UDP-sugar diphosphatase: DMR_43690.
  Deoxyguanosine <=> Guanine. Deoxyguanosine + Orthophosphate <=> Guanine + 2-Deoxy-D-ribose 1-phosphate (R01969, EC 2.4.2.1). Catalysed by purine-nucleoside phosphorylase: punA.
  Guanine => GMP. GMP + Diphosphate <=> Guanine + 5-Phospho-alpha-D-ribose 1-diphosphate (R01229, EC 2.4.2.8). Catalysed by hypoxanthine phosphoribosyltransferase: hpt.
  dGMP <=> dGDP. ATP + dGMP <=> ADP + dGDP (R02090, EC 2.7.4.8). Catalysed by guanylate kinase: gmk.
  Uracil => UMP. UMP + Diphosphate <=> Uracil + 5-Phospho-alpha-D-ribose 1-diphosphate (R00966, EC 2.4.2.9). Catalysed by uracil phosphoribosyltransferase: upp (DMR_08390); pyrimidine operon attenuation protein / uracil phosphoribosyltransferase: pyrR (DMR_38410).
  UMP => Uridine. UMP + H2O <=> Uridine + Orthophosphate (R00963, EC 3.1.3.5). Catalysed by 5'/3'-nucleotidase: surE; 5'-nucleotidase / UDP-sugar diphosphatase: DMR_43690.
  CMP => Cytidine. CMP + H2O <=> Cytidine + Orthophosphate (R00511, EC 3.1.3.5). Catalysed by 5'/3'-nucleotidase: surE; 5'-nucleotidase / UDP-sugar diphosphatase: DMR_43690.
  CMP <=> CDP. ATP + CMP <=> ADP + CDP (R00512, EC 2.7.4.25). Catalysed by CMP/dCMP kinase: cmk (DMR_39230).
  dCMP => dUMP. dCMP + H2O <=> dUMP + Ammonia (R01663, EC 3.5.4.12). Catalysed by dCMP deaminase: dcd (DMR_05630).
  dUMP => dUDP. ATP + dUMP <=> ADP + dUDP (R02098, EC 2.7.4.9). Catalysed by dTMP kinase: tmk.
  dUMP => Deoxyuridine. dUMP + H2O <=> Deoxyuridine + Orthophosphate (R02102, EC 3.1.3.5). Catalysed by 5'/3'-nucleotidase: surE; 5'-nucleotidase / UDP-sugar diphosphatase: DMR_43690.
  dCMP => Deoxycytidine. dCMP + H2O <=> Deoxycytidine + Orthophosphate (R01664, EC 3.1.3.5). Catalysed by 5'/3'-nucleotidase: surE; 5'-nucleotidase / UDP-sugar diphosphatase: DMR_43690.
  dCMP <=> dCDP. ATP + dCMP <=> ADP + dCDP (R01665, EC 2.7.4.25). Catalysed by CMP/dCMP kinase: cmk.
  dTMP => Thymidine. dTMP + H2O <=> Thymidine + Orthophosphate (R01569, EC 3.1.3.5). Catalysed by 5'/3'-nucleotidase: surE; 5'-nucleotidase / UDP-sugar diphosphatase: DMR_43690.
  dTTP => dTMP. dTTP + H2O <=> dTMP + Diphosphate (R11323, EC 3.6.1.9, 3.6.1.-). Catalysed by nucleoside triphosphate diphosphatase: mazG (DMR_05590); nucleoside triphosphate pyrophosphatase: DMR_31820.
  Adenosine <=> AMP. ATP + Adenosine <=> ADP + AMP (R00185, EC 2.7.1.20). Catalysed by adenosine kinase: DMR_18910.
  Adenosine <=> Adenine. Adenosine + Orthophosphate <=> Adenine + alpha-D-Ribose 1-phosphate (R01561, EC 2.4.2.1). Catalysed by purine-nucleoside phosphorylase: punA; purine-nucleoside/S-methyl-5'-thioadenosine phosphorylase / adenosine deaminase: DMR_23220.
  Xanthine => Xanthosine 5'-phosphate. Xanthosine 5'-phosphate + Diphosphate <=> Xanthine + 5-Phospho-alpha-D-ribose 1-diphosphate (R02142, EC 2.4.2.8). Catalysed by hypoxanthine phosphoribosyltransferase: hpt.
  Xanthosine 5'-phosphate => Xanthosine. Xanthosine 5'-phosphate + H2O <=> Xanthosine + Orthophosphate (R02719, EC 3.1.3.5). Catalysed by 5'/3'-nucleotidase: surE; 5'-nucleotidase / UDP-sugar diphosphatase: DMR_43690.
  Xanthosine <=> Xanthine. Xanthosine + Orthophosphate <=> Xanthine + alpha-D-Ribose 1-phosphate (R02297, EC 2.4.2.1). Catalysed by purine-nucleoside phosphorylase: punA.
  ATP => AMP. ATP + H2O <=> AMP + Diphosphate (R00087, EC 3.6.1.9). Catalysed by nucleoside triphosphate diphosphatase: mazG.
  ATP => dATP. ATP + Formate <=> dATP + CO2 + H2O (R11634, EC 1.1.98.6). Catalysed by ribonucleoside-triphosphate reductase (formate): nrdD (DMR_44320), nrdD (DMR_44720).
  GTP => GMP. GTP + H2O <=> GMP + Diphosphate (R00426, EC 3.6.1.9). Catalysed by nucleoside triphosphate diphosphatase: mazG.
  GTP => dGTP. GTP + Formate <=> dGTP + CO2 + H2O (R11633, EC 1.1.98.6). Catalysed by ribonucleoside-triphosphate reductase (formate): nrdD.
  UTP => UMP. UTP + H2O <=> UMP + Diphosphate (R00662, EC 3.6.1.9, 3.6.1.-). Catalysed by nucleoside triphosphate diphosphatase: mazG; nucleoside triphosphate pyrophosphatase: DMR_31820.
  UTP => dUTP. UTP + Formate <=> dUTP + CO2 + H2O (R11635, EC 1.1.98.6). Catalysed by ribonucleoside-triphosphate reductase (formate): nrdD.
  CTP => CMP. CTP + H2O <=> CMP + Diphosphate (R00515, EC 3.6.1.9, 3.6.1.-). Catalysed by nucleoside triphosphate diphosphatase: mazG; nucleoside triphosphate pyrophosphatase: DMR_31820.
  CTP => dCTP. CTP + Formate <=> dCTP + CO2 + H2O (R11636, EC 1.1.98.6). Catalysed by ribonucleoside-triphosphate reductase (formate): nrdD.
  XTP => Xanthosine 5'-phosphate. XTP + H2O <=> Xanthosine 5'-phosphate + Diphosphate (R02720, EC 3.6.1.66). Catalysed by XTP/dITP diphosphohydrolase: DMR_43210.
  dIDP <=> dITP. ATP + dIDP <=> ADP + dITP (R03530, EC 2.7.4.6). Catalysed by nucleoside-diphosphate kinase: ndk.
  dITP => 2'-Deoxyinosine 5'-phosphate. dITP + H2O <=> 2'-Deoxyinosine 5'-phosphate + Diphosphate (R03531, EC 3.6.1.66). Catalysed by XTP/dITP diphosphohydrolase: DMR_43210.
  2'-Deoxyinosine 5'-phosphate => Deoxyinosine. 2'-Deoxyinosine 5'-phosphate + H2O <=> Deoxyinosine + Orthophosphate (R12958, EC 3.1.3.5). Catalysed by 5'/3'-nucleotidase: surE; 5'-nucleotidase / UDP-sugar diphosphatase: DMR_43690.
  Deoxyinosine <=> Hypoxanthine. Deoxyinosine + Orthophosphate <=> Hypoxanthine + 2-Deoxy-D-ribose 1-phosphate (R02748, EC 2.4.2.1). Catalysed by purine-nucleoside phosphorylase: punA.
  IDP <=> ITP. ATP + IDP <=> ADP + ITP (R00722, EC 2.7.4.6). Catalysed by nucleoside-diphosphate kinase: ndk.
  dAMP <=> dADP. ATP + dAMP <=> ADP + dADP (R01547, EC 2.7.4.3). Catalysed by adenylate kinase: adk.
  dAMP => Deoxyadenosine. dAMP + H2O <=> Deoxyadenosine + Orthophosphate (R02088, EC 3.1.3.5). Catalysed by 5'/3'-nucleotidase: surE; 5'-nucleotidase / UDP-sugar diphosphatase: DMR_43690.
  Deoxyadenosine <=> Adenine. Deoxyadenosine + Orthophosphate <=> Adenine + 2-Deoxy-D-ribose 1-phosphate (R02557, EC 2.4.2.1). Catalysed by purine-nucleoside phosphorylase: punA.

## Modules complete in this genome
  Adenine ribonucleotide biosynthesis, IMP => ADP,ATP (M00049)
  Guanine ribonucleotide biosynthesis, IMP => GDP,GTP (M00050)
  Pyrimidine ribonucleotide biosynthesis, UMP => UDP/UTP,CDP/CTP (M00052)
